Path2Models BMID000000141369: Polycyclic aromatic hydrocarbon degradation
Organism: Clostridium perfringens (strain SM101 / Type A)
3 reactions and 1 gene.
The model assigns no subsystems; reactions are grouped by the KEGG pathway of their KEGG reaction, so a group may be only a fragment of its pathway. Arrows are two-way because the pipeline did not curate directions.

reaction | equation | compartment | EC | gene rule | PMID
MNXR59905_i: R05657 | 1-phenanthrol + CH3-R <-> L-argininium(1+) + 1-methoxyphenanthrene | intracellular | 2.1.1.- | CPR_2082 | -
MNXR61052_i: R09180 | CH3-R + 1-Hydroxy-6-methoxypyrene <-> 1,6-Dimethoxypyrene + L-argininium(1+) | intracellular | 2.1.1.- | CPR_2082 | -
MNXR18659_i: R09177 | H(+) + S-adenosyl-L-homocysteine + 1-Methoxypyrene <-> S-adenosyl-L-methionine + 1-Hydroxypyrene | intracellular | 2.1.1.- | CPR_2082 | -